Pathway: Biosynthesis of cofactors - Novacetimonas hansenii (part 2 of 2)
KEGG pathway kha01240
Organism: Novacetimonas hansenii (Prokaryotes > Bacteria > Alphaproteobacteria > Novacetimonas)
Genes are placed on KEGG's reference pathway by orthology. The organism may not use every step.

[Riboflavin biosynthesis, plants and bacteria, GTP => riboflavin/FMN/FAD (module M00125, partly present)]
2) 2,5-Diamino-6-(5-phospho-D-ribosylamino)pyrimidin-4(3H)-one => 5-Amino-6-(5'-phosphoribosylamino)uracil. 2,5-Diamino-6-(5-phospho-D-ribosylamino)pyrimidin-4(3H)-one + H2O <=> 5-Amino-6-(5'-phosphoribosylamino)uracil + Ammonia (R03459, EC 3.5.4.26). Catalysed by diaminohydroxyphosphoribosylaminopyrimidine deaminase / 5-amino-6-(5-phosphoribosylamino)uracil reductase: ribD (IFJ82_01300).
3) 5-Amino-6-(5'-phosphoribosylamino)uracil => 5-Amino-6-(5'-phospho-D-ribitylamino)uracil. 5-Amino-6-(5'-phospho-D-ribitylamino)uracil + NADP+ <=> 5-Amino-6-(5'-phosphoribosylamino)uracil + NADPH + H+ (R03458, EC 1.1.1.193). Catalysed by diaminohydroxyphosphoribosylaminopyrimidine deaminase / 5-amino-6-(5-phosphoribosylamino)uracil reductase: ribD.
4) 5-Amino-6-(5'-phospho-D-ribitylamino)uracil => 5-Amino-6-(1-D-ribitylamino)uracil. Reaction R07280. No gene is listed for this step.
5) New starting compound: D-Ribulose 5-phosphate => L-3,4-Dihydroxybutan-2-one 4-phosphate. D-Ribulose 5-phosphate <=> L-3,4-Dihydroxybutan-2-one 4-phosphate + Formate (R07281, EC 4.1.99.12). Catalysed by 3,4-dihydroxy 2-butanone 4-phosphate synthase / GTP cyclohydrolase II: ribB.
6) 5-Amino-6-(1-D-ribitylamino)uracil + L-3,4-Dihydroxybutan-2-one 4-phosphate => 6,7-Dimethyl-8-(D-ribityl)lumazine. 5-Amino-6-(1-D-ribitylamino)uracil + L-3,4-Dihydroxybutan-2-one 4-phosphate <=> 6,7-Dimethyl-8-(D-ribityl)lumazine + 2 H2O + Orthophosphate (R04457, EC 2.5.1.78). Catalysed by 6,7-dimethyl-8-ribityllumazine synthase: IFJ82_01285.
7) 6,7-Dimethyl-8-(D-ribityl)lumazine => Riboflavin. 2 6,7-Dimethyl-8-(D-ribityl)lumazine <=> Riboflavin + 5-Amino-6-(1-D-ribitylamino)uracil (R00066, EC 2.5.1.9). Catalysed by riboflavin synthase: IFJ82_01295.
8) Riboflavin => FMN. ATP + Riboflavin <=> ADP + FMN (R00549, EC 2.7.1.26). Catalysed by riboflavin kinase / FMN adenylyltransferase: IFJ82_04465.
9) FMN => FAD. ATP + FMN <=> Diphosphate + FAD (R00161, EC 2.7.7.2). Catalysed by riboflavin kinase / FMN adenylyltransferase: IFJ82_04465.

[De novo pyrimidine biosynthesis, glutamine (+ PRPP) => UMP (module M00051, partly present)]
1) L-Glutamine => Carbamoyl phosphate. 2 ATP + L-Glutamine + HCO3- + H2O <=> 2 ADP + Orthophosphate + L-Glutamate + Carbamoyl phosphate (R00575, EC 6.3.5.5). Catalysed by carbamoyl-phosphate synthase large subunit: carB (IFJ82_05400); carbamoyl-phosphate synthase small subunit: carA (IFJ82_05405).
2) Carbamoyl phosphate => N-Carbamoyl-L-aspartate. Carbamoyl phosphate + L-Aspartate <=> Orthophosphate + N-Carbamoyl-L-aspartate (R01397, EC 2.1.3.2). Catalysed by aspartate carbamoyltransferase catalytic subunit: IFJ82_04560.
3) N-Carbamoyl-L-aspartate => (S)-Dihydroorotate. (S)-Dihydroorotate + H2O <=> N-Carbamoyl-L-aspartate (R01993, EC 3.5.2.3). Catalysed by dihydroorotase: pyrC (IFJ82_04555), IFJ82_08020, IFJ82_08935.
4) (S)-Dihydroorotate => Orotate. (S)-Dihydroorotate + Quinone <=> Orotate + Hydroquinone (R01868, EC 1.3.5.2). Catalysed by dihydroorotate dehydrogenase: IFJ82_04790. Alternatively: (S)-Dihydroorotate + NAD+ <=> Orotate + H+ + NADH (R01869, EC 1.3.1.14). Catalysed by dihydroorotate dehydrogenase electron transfer subunit: IFJ82_08900; dihydroorotate dehydrogenase (NAD+) catalytic subunit: IFJ82_08905.
5) Orotate + 5-Phospho-alpha-D-ribose 1-diphosphate => Orotidine 5'-phosphate. Orotidine 5'-phosphate + Diphosphate <=> Orotate + 5-Phospho-alpha-D-ribose 1-diphosphate (R01870, EC 2.4.2.10). Catalysed by orotate phosphoribosyltransferase: IFJ82_07065.
6) Orotidine 5'-phosphate => UMP. Orotidine 5'-phosphate <=> UMP + CO2 (R00965, EC 4.1.1.23). Catalysed by orotidine-5'-phosphate decarboxylase: pyrF (IFJ82_00525).

[Thiamine biosynthesis, prokaryotes, AIR (+ DXP/glycine) => TMP/TPP (module M00895, partly present)]
1) Sulfur-carrier protein => Adenylyl-[sulfur-carrier protein]. Reaction R07459. No gene is listed for this step.
2) Adenylyl-[sulfur-carrier protein] => Thiocarboxy-[sulfur-carrier protein]. Reaction R07461. No gene is listed for this step.
3) New starting compound: Glycine => Iminoglycine. Glycine + Oxygen <=> Iminoglycine + Hydrogen peroxide (R07463, EC 1.4.3.19). Catalysed by glycine oxidase: IFJ82_11660.
4) 1-Deoxy-D-xylulose 5-phosphate + Iminoglycine + Thiocarboxy-[sulfur-carrier protein] => 2-[(2R,5Z)-2-Carboxy-4-methylthiazol-5(2H)-ylidene]ethyl phosphate. 1-Deoxy-D-xylulose 5-phosphate + Iminoglycine + Thiocarboxy-[sulfur-carrier protein] <=> 2-[(2R,5Z)-2-Carboxy-4-methylthiazol-5(2H)-ylidene]ethyl phosphate + Sulfur-carrier protein + 2 H2O (R10247, EC 2.8.1.10). Catalysed by thiazole synthase: IFJ82_11650.
5) 2-[(2R,5Z)-2-Carboxy-4-methylthiazol-5(2H)-ylidene]ethyl phosphate => 2-(2-Carboxy-4-methylthiazol-5-yl)ethyl phosphate. Reaction R09977. No gene is listed for this step.
6) New starting compound: Aminoimidazole ribotide => 4-Amino-2-methyl-5-(phosphooxymethyl)pyrimidine. Aminoimidazole ribotide + S-Adenosyl-L-methionine <=> 4-Amino-2-methyl-5-(phosphooxymethyl)pyrimidine + 5'-Deoxyadenosine + L-Methionine + Formate + CO (R03472, EC 4.1.99.17). Catalysed by phosphomethylpyrimidine synthase: thiC (IFJ82_00035).
7) 4-Amino-2-methyl-5-(phosphooxymethyl)pyrimidine => 4-Amino-5-hydroxymethyl-2-methylpyrimidine diphosphate. ATP + 4-Amino-2-methyl-5-(phosphooxymethyl)pyrimidine <=> ADP + 4-Amino-5-hydroxymethyl-2-methylpyrimidine diphosphate (R04509, EC 2.7.4.7). Catalysed by hydroxymethylpyrimidine/phosphomethylpyrimidine kinase: thiD (IFJ82_04015).
8) 4-Amino-5-hydroxymethyl-2-methylpyrimidine diphosphate + 2-(2-Carboxy-4-methylthiazol-5-yl)ethyl phosphate => Thiamin monophosphate. 4-Amino-5-hydroxymethyl-2-methylpyrimidine diphosphate + 2-(2-Carboxy-4-methylthiazol-5-yl)ethyl phosphate <=> Thiamin monophosphate + Diphosphate + CO2 (R10712, EC 2.5.1.3). Catalysed by thiamine-phosphate pyrophosphorylase: IFJ82_11645, thiE (IFJ82_15105).
9) Thiamin monophosphate => Thiamin diphosphate. ATP + Thiamin monophosphate <=> ADP + Thiamin diphosphate (R00617, EC 2.7.4.16). Catalysed by thiamine-monophosphate kinase: thiL (IFJ82_11795).

[Ubiquinone biosynthesis, prokaryotes, chorismate (+ polyprenyl-PP) => ubiquinol (module M00117, partly present)]
1) Chorismate <=> 4-Hydroxybenzoate. Reaction R01302. No gene is listed for this step.
2) 4-Hydroxybenzoate + all-trans-Polyprenyl diphosphate => 4-Hydroxy-3-polyprenylbenzoate. all-trans-Polyprenyl diphosphate + 4-Hydroxybenzoate <=> 4-Hydroxy-3-polyprenylbenzoate + Diphosphate (R05000, EC 2.5.1.39). Catalysed by 4-hydroxybenzoate polyprenyltransferase: IFJ82_07180.
3) 4-Hydroxy-3-polyprenylbenzoate => 2-Polyprenylphenol. Reaction R04985. No gene is listed for this step.
4) 2-Polyprenylphenol => 2-Polyprenyl-6-hydroxyphenol. Reaction R08768. No gene is listed for this step.
5) 2-Polyprenyl-6-hydroxyphenol => 2-Polyprenyl-6-methoxyphenol. 2-Polyprenyl-6-hydroxyphenol + S-Adenosyl-L-methionine <=> 2-Polyprenyl-6-methoxyphenol + S-Adenosyl-L-homocysteine (R08769, EC 2.1.1.222). Catalysed by 2-polyprenyl-6-hydroxyphenyl methylase / 3-demethylubiquinone-9 3-methyltransferase: ubiG (IFJ82_07805).
6) 2-Polyprenyl-6-methoxyphenol => 2-Methoxy-6-all-trans-polyprenyl-1,4-benzoquinol. 2-Polyprenyl-6-methoxyphenol + Oxygen <=> 2-Methoxy-6-all-trans-polyprenyl-1,4-benzoquinol + H2O (R12658, EC 1.14.13.-). Catalysed by 2-octaprenyl-6-methoxyphenol hydroxylase: IFJ82_13435.
7) 2-Methoxy-6-all-trans-polyprenyl-1,4-benzoquinol => 5-Methoxy-2-methyl-3-(all-trans-polyprenyl)benzene-1,4-diol. S-Adenosyl-L-methionine + 2-Methoxy-6-all-trans-polyprenyl-1,4-benzoquinol <=> S-Adenosyl-L-homocysteine + 5-Methoxy-2-methyl-3-(all-trans-polyprenyl)benzene-1,4-diol (R09737, EC 2.1.1.201). Catalysed by demethylmenaquinone methyltransferase / 2-methoxy-6-polyprenyl-1,4-benzoquinol methylase: IFJ82_11710.
8) 5-Methoxy-2-methyl-3-(all-trans-polyprenyl)benzene-1,4-diol => 3-Demethylubiquinol. Reaction R12067. No gene is listed for this step.
9) 3-Demethylubiquinol => Ubiquinol. S-Adenosyl-L-methionine + 3-Demethylubiquinol <=> S-Adenosyl-L-homocysteine + Ubiquinol (R12657, EC 2.1.1.64). Catalysed by 2-polyprenyl-6-hydroxyphenyl methylase / 3-demethylubiquinone-9 3-methyltransferase: ubiG.

[Pyridoxal phosphate biosynthesis, erythrose-4P => pyridoxal-P (module M00124, partly present)]
1) D-Erythrose 4-phosphate <=> 4-Phospho-D-erythronate. Reaction R01825. No gene is listed for this step.
2) 4-Phospho-D-erythronate <=> 2-Oxo-3-hydroxy-4-phosphobutanoate. Reaction R04210. No gene is listed for this step.
3) 2-Oxo-3-hydroxy-4-phosphobutanoate <=> O-Phospho-4-hydroxy-L-threonine. O-Phospho-4-hydroxy-L-threonine + 2-Oxoglutarate <=> 2-Oxo-3-hydroxy-4-phosphobutanoate + L-Glutamate (R05085, EC 2.6.1.52). Catalysed by phosphoserine aminotransferase: IFJ82_12980.
4) O-Phospho-4-hydroxy-L-threonine => 2-Amino-3-oxo-4-phosphonooxybutyrate. O-Phospho-4-hydroxy-L-threonine + NAD+ <=> 2-Amino-3-oxo-4-phosphonooxybutyrate + NADH + H+ (R05681, EC 1.1.1.262). Catalysed by 4-hydroxythreonine-4-phosphate dehydrogenase: pdxA (IFJ82_00505).
5) 2-Amino-3-oxo-4-phosphonooxybutyrate => 3-Amino-2-oxopropyl phosphate. 2-Amino-3-oxo-4-phosphonooxybutyrate <=> 3-Amino-2-oxopropyl phosphate + CO2 (R07406, EC 1.1.1.262). Catalysed by 4-hydroxythreonine-4-phosphate dehydrogenase: pdxA.
6) 3-Amino-2-oxopropyl phosphate => Pyridoxine phosphate. 3-Amino-2-oxopropyl phosphate + 1-Deoxy-D-xylulose 5-phosphate <=> Pyridoxine phosphate + Orthophosphate + 2 H2O (R05838, EC 2.6.99.2). Catalysed by pyridoxine 5-phosphate synthase: IFJ82_00500.
7) Pyridoxine phosphate => Pyridoxal phosphate. Pyridoxine phosphate + Oxygen <=> Hydrogen peroxide + Pyridoxal phosphate (R00278, EC 1.4.3.5). Catalysed by pyridoxamine 5'-phosphate oxidase: pdxH (IFJ82_07275).

[Ascorbate biosynthesis, animals, glucose-1P => ascorbate (module M00129, partly present)]
1) D-Glucose 1-phosphate => UDP-glucose. UTP + D-Glucose 1-phosphate <=> Diphosphate + UDP-glucose (R00289, EC 2.7.7.9). Catalysed by UTP--glucose-1-phosphate uridylyltransferase: galU (IFJ82_07855).
2) UDP-glucose => UDP-glucuronate. UDP-glucose + H2O + 2 NAD+ <=> UDP-glucuronate + 2 NADH + 2 H+ (R00286, EC 1.1.1.22). Catalysed by UDPglucose 6-dehydrogenase: IFJ82_09385.
3) UDP-glucuronate => beta-D-Glucuronoside. Reaction R01383. No gene is listed for this step.
4) beta-D-Glucuronoside => D-Glucuronate. Reaction R01478. No gene is listed for this step.
5) D-Glucuronate => L-Gulonate. L-Gulonate + NADP+ <=> D-Glucuronate + NADPH + H+ (R01481, EC 1.1.1.2). Catalysed by alcohol dehydrogenase (NADP+): IFJ82_14535.
6) L-Gulonate => L-Gulono-1,4-lactone. L-Gulono-1,4-lactone + H2O <=> L-Gulonate (R02933, EC 3.1.1.17). Catalysed by gluconolactonase: IFJ82_02055.
7) L-Gulono-1,4-lactone => Ascorbate. Reaction R03184 then R00647 or R10053. No gene is listed for this step.

[Pantothenate biosynthesis, valine/L-aspartate => pantothenate (module M00119, partly present)]
1) L-Valine <=> 3-Methyl-2-oxobutanoic acid. L-Valine + 2-Oxoglutarate <=> 3-Methyl-2-oxobutanoic acid + L-Glutamate (R01214, EC 2.6.1.42). Catalysed by branched-chain amino acid aminotransferase: IFJ82_00040, IFJ82_01090.
2) 3-Methyl-2-oxobutanoic acid => 2-Dehydropantoate. 5,10-Methylenetetrahydrofolate + 3-Methyl-2-oxobutanoic acid + H2O <=> Tetrahydrofolate + 2-Dehydropantoate (R01226, EC 2.1.2.11). Catalysed by 3-methyl-2-oxobutanoate hydroxymethyltransferase: panB (IFJ82_02220).
3) 2-Dehydropantoate => (R)-Pantoate. (R)-Pantoate + NADP+ <=> 2-Dehydropantoate + NADPH + H+ (R02472, EC 1.1.1.169). Catalysed by 2-dehydropantoate 2-reductase: IFJ82_10710.
4) New starting compound: L-Aspartate => beta-Alanine. Reaction R00489. No gene is listed for this step.
5) (R)-Pantoate + beta-Alanine => Pantothenate. ATP + (R)-Pantoate + beta-Alanine <=> AMP + Diphosphate + Pantothenate (R02473, EC 6.3.2.1). Catalysed by pantoate--beta-alanine ligase: IFJ82_03295.

[F420 biosynthesis, archaea (module M00378, partly present)]
1) 5-Amino-6-(1-D-ribitylamino)uracil => 5-Amino-5-(4-hydroxybenzyl)-6-(D-ribitylimino)-5,6-dihydrouracil. Reaction R12161. No gene is listed for this step.
2) 5-Amino-5-(4-hydroxybenzyl)-6-(D-ribitylimino)-5,6-dihydrouracil => 7,8-Didemethyl-8-hydroxy-5-deazariboflavin. Reaction R12162. No gene is listed for this step.
3) New starting compound: (2S)-2-Phospholactate => (2S)-Lactyl-2-diphospho-5'-guanosine. (2S)-2-Phospholactate + GTP <=> (2S)-Lactyl-2-diphospho-5'-guanosine + Diphosphate (R09397, EC 2.7.7.68). Catalysed by 2-phospho-L-lactate/phosphoenolpyruvate guanylyltransferase: cofC (IFJ82_10830).
4) (2S)-Lactyl-2-diphospho-5'-guanosine + 7,8-Didemethyl-8-hydroxy-5-deazariboflavin => Coenzyme F420-0. 7,8-Didemethyl-8-hydroxy-5-deazariboflavin + (2S)-Lactyl-2-diphospho-5'-guanosine <=> Coenzyme F420-0 + GMP (R09398, EC 2.7.8.28). Catalysed by LPPG:FO 2-phospho-L-lactate transferase: IFJ82_10835.
5) Coenzyme F420-0 => Coenzyme F420-1. Coenzyme F420-0 + GTP + L-Glutamate <=> Coenzyme F420-1 + GDP + Orthophosphate (R09399, EC 6.3.2.31). Catalysed by coenzyme F420-0:L-glutamate ligase / coenzyme F420-1:gamma-L-glutamate ligase: cofE (IFJ82_10840).
6) Coenzyme F420-1 => Coenzyme F420. Coenzyme F420-1 + GTP + L-Glutamate <=> Coenzyme F420 + GDP + Orthophosphate (R09400, EC 6.3.2.34). Catalysed by coenzyme F420-0:L-glutamate ligase / coenzyme F420-1:gamma-L-glutamate ligase: cofE.

[C1-unit interconversion, prokaryotes (module M00140, partly present)]
1) Tetrahydrofolate => 5,10-Methylenetetrahydrofolate. 5,10-Methylenetetrahydrofolate + Glycine + H2O <=> Tetrahydrofolate + L-Serine (R00945, EC 2.1.2.1). Catalysed by glycine hydroxymethyltransferase: IFJ82_07430.
2) 5,10-Methylenetetrahydrofolate <=> 5,10-Methenyltetrahydrofolate. 5,10-Methylenetetrahydrofolate + NADP+ <=> 5,10-Methenyltetrahydrofolate + NADPH (R01220, EC 1.5.1.5). Catalysed by methylenetetrahydrofolate dehydrogenase (NADP+) / methenyltetrahydrofolate cyclohydrolase: folD (IFJ82_00595).
3) 5,10-Methenyltetrahydrofolate <=> 10-Formyltetrahydrofolate. 5,10-Methenyltetrahydrofolate + H2O <=> 10-Formyltetrahydrofolate + H+ (R01655, EC 3.5.4.9). Catalysed by methylenetetrahydrofolate dehydrogenase (NADP+) / methenyltetrahydrofolate cyclohydrolase: folD.
4) 10-Formyltetrahydrofolate => Tetrahydrofolate. Reaction R00943. No gene is listed for this step.

[Further reactions]
  Demethylmenaquinol => Menaquinol. Demethylmenaquinol + S-Adenosyl-L-methionine <=> Menaquinol + S-Adenosyl-L-homocysteine (R09736, EC 2.1.1.163). Catalysed by demethylmenaquinone methyltransferase / 2-methoxy-6-polyprenyl-1,4-benzoquinol methylase: IFJ82_11710.
  Coproporphyrin III => Fe-coproporphyrin III. Fe-coproporphyrin III + 2 H+ <=> Coproporphyrin III + Fe2+ (R11329, EC 4.99.1.9). Catalysed by protoporphyrin/coproporphyrin ferrochelatase: IFJ82_00555.
  Glycine => 5-Aminolevulinate. Succinyl-CoA + Glycine <=> 5-Aminolevulinate + CoA + CO2 (R00830, EC 2.3.1.37). Catalysed by 5-aminolevulinate synthase: hemA (IFJ82_13170).
  Sirohydrochlorin => Siroheme. Siroheme + 2 H+ <=> Fe2+ + Sirohydrochlorin (R02864, EC 4.99.1.4). Catalysed by uroporphyrin-III C-methyltransferase / precorrin-2 dehydrogenase / sirohydrochlorin ferrochelatase: cobA.
  7,8-Dihydroneopterin => 6-(Hydroxymethyl)-7,8-dihydropterin. 7,8-Dihydroneopterin <=> Glycolaldehyde + 6-(Hydroxymethyl)-7,8-dihydropterin (R03504, EC 4.1.2.25). Catalysed by 7,8-dihydroneopterin aldolase/epimerase/oxygenase: IFJ82_04870.
  6-(Hydroxymethyl)-7,8-dihydropterin => Dihydropteroate. 6-(Hydroxymethyl)-7,8-dihydropterin + 4-Aminobenzoate <=> Dihydropteroate + H2O (R03066, EC 2.5.1.15). Catalysed by dihydropteroate synthase: folP (IFJ82_04005).
  6-Hydroxymethyl-7,8-dihydropterin diphosphate => Dihydropteroate. 6-Hydroxymethyl-7,8-dihydropterin diphosphate + 4-Aminobenzoate <=> Diphosphate + Dihydropteroate (R03067, EC 2.5.1.15). Catalysed by dihydropteroate synthase: folP.
  Dihydropteroate => Dihydrofolate. ATP + Dihydropteroate + L-Glutamate <=> ADP + Orthophosphate + Dihydrofolate (R02237, EC 6.3.2.12, 6.3.2.17). Catalysed by dihydrofolate synthase / folylpolyglutamate synthase: IFJ82_00695.
  8-Amino-7-(carboxyamino)nonanoate => Dethiobiotin. 8-Amino-7-(carboxyamino)nonanoate + ATP <=> Dethiobiotin + ADP + Orthophosphate (R12934, EC 6.3.3.3). Catalysed by dethiobiotin synthetase: bioD.
  7,8-Dihydroneopterin 3'-triphosphate => 7,8-Dihydroneopterin. 7,8-Dihydroneopterin 3'-triphosphate + 3 H2O <=> 7,8-Dihydroneopterin + 3 Orthophosphate (R04620, EC 3.1.3.1). Catalysed by alkaline phosphatase D: IFJ82_08735.
  Chorismate => 4-Amino-4-deoxychorismate. Chorismate + L-Glutamine <=> 4-Amino-4-deoxychorismate + L-Glutamate (R01716, EC 2.6.1.85). Catalysed by para-aminobenzoate synthetase component I: IFJ82_01085.
  Phylloquinone => Phylloquinol. Phylloquinone + NADH + H+ <=> Phylloquinol + NAD+ (R03816, EC 1.6.5.2). Catalysed by NAD(P)H dehydrogenase (quinone): wrbA (IFJ82_08840); NAD(P)H dehydrogenase (quinone): IFJ82_06305.
  Heme => Heme O. Heme + H2O + trans,trans-Farnesyl diphosphate <=> Heme O + Diphosphate (R07411, EC 2.5.1.141). Catalysed by heme o synthase: IFJ82_12335.
  Heme O => Heme A. Heme O + H2O + 2 Acceptor <=> Heme A + 2 Reduced acceptor (R07412, EC 1.17.99.9). Catalysed by heme a synthase: IFJ82_00480.
  GTP => 7,8-Dihydroneopterin 3'-triphosphate. GTP + H2O <=> 7,8-Dihydroneopterin 3'-triphosphate + Formate (R00424, EC 3.5.4.16). Catalysed by GTP cyclohydrolase IA: folE (IFJ82_03850).
  7,8-Dihydroneopterin 3'-triphosphate => 6-Pyruvoyltetrahydropterin. 7,8-Dihydroneopterin 3'-triphosphate <=> 6-Pyruvoyltetrahydropterin + Triphosphate (R04286, EC 4.2.3.12). Catalysed by 6-pyruvoyltetrahydropterin/6-carboxytetrahydropterin synthase: IFJ82_11560.
  4-Methyl-5-(2-phosphooxyethyl)thiazole + 4-Amino-5-hydroxymethyl-2-methylpyrimidine diphosphate => Thiamin monophosphate. 4-Amino-5-hydroxymethyl-2-methylpyrimidine diphosphate + 4-Methyl-5-(2-phosphooxyethyl)thiazole <=> Diphosphate + Thiamin monophosphate (R03223, EC 2.5.1.3). Catalysed by thiamine-phosphate pyrophosphorylase: IFJ82_11645, thiE.
  Menaquinone => Menaquinol. Menaquinone + H+ + NADH <=> Menaquinol + NAD+ (R02964, EC 1.6.5.2). Catalysed by NAD(P)H dehydrogenase (quinone): wrbA; NAD(P)H dehydrogenase (quinone): IFJ82_06305.
  NAD+ => NADP+. ATP + NAD+ <=> ADP + NADP+ (R00104, EC 2.7.1.23). Catalysed by NAD+ kinase: IFJ82_01545.
  Tetrahydrofolate <=> THF-L-glutamate. ATP + Tetrahydrofolate + L-Glutamate <=> ADP + Orthophosphate + THF-L-glutamate (R00942, EC 6.3.2.17). Catalysed by dihydrofolate synthase / folylpolyglutamate synthase: IFJ82_00695.
  UDP-glucuronate <=> UDP-D-galacturonate (R01385, EC 5.1.3.6). Catalysed by UDP-glucuronate 4-epimerase: IFJ82_01160.
  Thiamine => 5-(2-Hydroxyethyl)-4-methylthiazole + 4-Amino-5-hydroxymethyl-2-methylpyrimidine. Thiamine + H2O <=> 4-Amino-5-hydroxymethyl-2-methylpyrimidine + 5-(2-Hydroxyethyl)-4-methylthiazole + H+ (R02133, EC 3.5.99.2). Catalysed by thiaminase (transcriptional activator TenA): tenA (IFJ82_12715).
  4-Amino-5-hydroxymethyl-2-methylpyrimidine => 4-Amino-2-methyl-5-(phosphooxymethyl)pyrimidine. ATP + 4-Amino-5-hydroxymethyl-2-methylpyrimidine <=> ADP + 4-Amino-2-methyl-5-(phosphooxymethyl)pyrimidine (R03471, EC 2.7.1.49). Catalysed by hydroxymethylpyrimidine/phosphomethylpyrimidine kinase: thiD.
  5-(2-Hydroxyethyl)-4-methylthiazole => 4-Methyl-5-(2-phosphooxyethyl)thiazole. ATP + 5-(2-Hydroxyethyl)-4-methylthiazole <=> ADP + 4-Methyl-5-(2-phosphooxyethyl)thiazole (R04448, EC 2.7.1.50). Catalysed by hydroxyethylthiazole kinase: IFJ82_09345.
  Enzyme N6-(dihydrolipoyl)lysine <=> Enzyme N6-(lipoyl)lysine. Enzyme N6-(dihydrolipoyl)lysine + NAD+ <=> Enzyme N6-(lipoyl)lysine + NADH + H+ (R07618, EC 1.8.1.4). Catalysed by dihydrolipoyl dehydrogenase: IFJ82_00160, lpdA (IFJ82_07635).
  L-Methionine => S-Adenosyl-L-methionine. Orthophosphate + Diphosphate + S-Adenosyl-L-methionine <=> ATP + L-Methionine + H2O (R00177, EC 2.5.1.6). Catalysed by S-adenosylmethionine synthetase: IFJ82_00790.
  Nicotinamide => Nicotinate. Nicotinamide + H2O <=> Nicotinate + Ammonia (R01268, EC 3.5.1.19). Catalysed by nicotinamidase/pyrazinamidase: IFJ82_06400.
  Nicotinate => Nicotinate D-ribonucleotide. Nicotinate D-ribonucleotide + Diphosphate + ADP + Orthophosphate <=> Nicotinate + 5-Phospho-alpha-D-ribose 1-diphosphate + ATP + H2O + H+ (R01724, EC 6.3.4.21). Catalysed by nicotinate phosphoribosyltransferase: IFJ82_12790.
  Cob(I)alamin => Cobamide coenzyme. ATP + Cob(I)alamin <=> Triphosphate + Cobamide coenzyme (R01492, EC 2.5.1.17). Catalysed by cob(I)alamin adenosyltransferase: IFJ82_05715; cob(I)alamin adenosyltransferase: cobO.
  L-Cysteine => [Enzyme]-S-sulfanylcysteine. [Enzyme]-cysteine + L-Cysteine <=> [Enzyme]-S-sulfanylcysteine + L-Alanine (R07460, EC 2.8.1.7). Catalysed by cysteine desulfurase: IFJ82_13525, IFJ82_13530.
  Reduced FMN => Dimethylbenzimidazole. Reduced FMN + Oxygen <=> Dimethylbenzimidazole + D-Erythrose 4-phosphate + H2O (R09083, EC 1.13.11.79). Catalysed by 5,6-dimethylbenzimidazole synthase: bluB (IFJ82_02480).
  THF-polyglutamate <=> THF-polyglutamate. ATP + THF-polyglutamate(n) + L-Glutamate <=> ADP + Orthophosphate + THF-polyglutamate(n+1) (R04241, EC 6.3.2.17). Catalysed by dihydrofolate synthase / folylpolyglutamate synthase: IFJ82_00695.

[Other genes on the map]
  folK (IFJ82_12600): 2-amino-4-hydroxy-6-hydroxymethyldihydropteridine diphosphokinase [K00950; EC 2.7.6.3]

[Modules complete in this genome]
  Adenine ribonucleotide biosynthesis, IMP => ADP,ATP (M00049)
  Pyrimidine ribonucleotide biosynthesis, UMP => UDP/UTP,CDP/CTP (M00052)
  NAD biosynthesis, aspartate => quinolinate => NAD (M00115)
  Glutathione biosynthesis, glutamate => glutathione (M00118)
  Coenzyme A biosynthesis, pantothenate => CoA (M00120)
  Cobalamin biosynthesis, cobyrinate a,c-diamide => cobalamin (M00122)
  Biotin biosynthesis, pimeloyl-ACP/CoA => biotin (M00123)
  Pimeloyl-ACP biosynthesis, BioC-BioH pathway, malonyl-ACP => pimeloyl-ACP (M00572)
  Lipoic acid biosynthesis, plants and bacteria, octanoyl-ACP => dihydrolipoyl-E2/H (M00881)
  Molybdenum cofactor biosynthesis, GTP => molybdenum cofactor (M00880)
